Galactose metabolism in Streptococcus pneumoniae 2070005
Subsystem of AGORA2 Streptococcus pneumoniae 2070005, a genome-scale metabolic model of Streptococcus pneumoniae 2070005, version 2.01. It holds 10 reactions and 13 genes.

1. 6-phospho-beta-galactosidase, EC 3.2.1.85
   H2O + Lactose 6-phosphate <-> 6-Phospho-D-galactose + D-glucose  (cytosol)

2. 6-phospho-beta-galactosidase, EC 3.2.1.85
   H2O + Lactose 6-phosphate <-> 6-Phospho-D-galactose + beta D-glucose  (cytosol)
   Genes: AMCSP11_RS09090 or AMCSP11_RS05845

3. galactose-6-phosphate isomerase, EC 5.3.1.26
   6-Phospho-D-galactose <-> D-Tagatose 6-phosphate  (cytosol)
   Genes: AMCSP11_RS09125 or AMCSP11_RS09120

4. b-galactosidase, EC 3.2.1.23
   H2O + Lactose -> D-Galactose + D-glucose  (cytosol)
   Genes: AMCSP11_RS03985

5. Galactokinase, EC 2.7.1.6
   ATP + D-Galactose -> ADP + D-galactopyranose 1-phosphate + H+  (cytosol)
   Genes: AMCSP11_RS11930

6. Galactose-1-Phosphate Uridylyltransferase, EC 2.7.7.10, 2.7.7.64
   D-galactopyranose 1-phosphate + H+ + UTP <-> Diphosphate + UDP-D-galactose(2-)  (cytosol)
   Genes: AMCSP11_RS11810 or AMCSP11_RS11925

7. UDPglucose 4-Epimerase, EC 5.1.3.2
   UDPglucose <-> UDP-D-galactose(2-)  (cytosol)
   Genes: AMCSP11_RS11995 or AMCSP11_RS10805 or AMCSP11_RS11805

8. UDPglucose-Hexose-1-Phosphate Uridylyltransferase, EC 2.7.7.12
   D-galactopyranose 1-phosphate + UDPglucose <-> D-Glucose 1-phosphate + UDP-D-galactose(2-)  (cytosol)

9. UTP-Glucose-1-Phosphate Uridylyltransferase, EC 2.7.7.9
   D-Glucose 1-phosphate + H+ + UTP <-> Diphosphate + UDPglucose  (cytosol)
   Genes: AMCSP11_RS12905

10. Tagatose-bisphosphate aldolase, EC 4.1.2.40
   D-Tagatose 1,6-biphosphate <-> Dihydroxyacetone phosphate + Glyceraldehyde 3-phosphate  (cytosol)
   Genes: AMCSP11_RS09110